genome-scale metabolic model for Pseudomonas aeruginosa PAO1 (medeirosfilho1/Integration-paeruginosa): Glycerophospholipid metabolism (part 7 of 8)
Organism: Pseudomonas aeruginosa PAO1
550 reactions and 42 genes.

416. Lysophospholipase L1 (2-acylglycerophosphoethanolamine, n-C181) (periplasm) (rxn99210)
   H2O + 1-Acyl-sn-glycero-3-phosphoethanolamine octadec-11-enoyl → H+ + Glycerophosphoethanolamine + octadecenoate  (periplasm)
   Genes: tesA [PA2856]
   Note: PROTEIN_ASSOCIATION: TesA
PROTEIN_CLASS: 3.1.1.5
SOURCE: Curation
DGR: null
DGR_ERROR: null
KEGG: null
METACYC: null
BIGG: null
IMO1056: null
KEGG_PATHWAY: null
METACYC_PATHWAY: null
MODELSEED_PATHWAY: null
REFERENCES: null

417. Cardiolipin hydrolase (periplasm, n-C18:1) (periplasm) (rxn99227)
   H2O + cardiolipin tetraoctadec-11-enoyl → H+ + 1,2-dioctadec-11-enoyl-sn-glycerol 3-phosphate + Phosphatidylglycerol dioctadec-11-enoyl  (periplasm)
   Genes: PA3727
   Note: PROTEIN_ASSOCIATION: PA3727
PROTEIN_CLASS: 3.1.3.4
SOURCE: Curation
DGR: null
DGR_ERROR: null
KEGG: null
METACYC: null
BIGG: null
IMO1056: null
KEGG_PATHWAY: null
METACYC_PATHWAY: null
MODELSEED_PATHWAY: null
REFERENCES: null

418. Phospholipase A1 (1,2-dioctadec-11-enoylanoyl-sn-glycerol 3-phosphate) (periplasm) (rxn99216)
   H2O + 1,2-dioctadec-11-enoyl-sn-glycerol 3-phosphate → H+ + octadecenoate + 2-octadec-11-enoyl-sn-glycerol 3-phosphate  (periplasm)
   Genes: (PA1615) or (PA2155) or (PA2949) or (PA4339)
   Note: PROTEIN_ASSOCIATION: PA1615 or PA2155 or PA2949 or PA4339
PROTEIN_CLASS: null
SOURCE: Curation
DGR: null
DGR_ERROR: null
KEGG: null
METACYC: null
BIGG: null
IMO1056: null
KEGG_PATHWAY: null
METACYC_PATHWAY: null
MODELSEED_PATHWAY: null
REFERENCES: null

419. Phospholipase A2 (1,2-dioctadec-11-enoylanoyl-sn-glycerol 3-phosphate) (periplasm) (rxn99217)
   H2O + 1,2-dioctadec-11-enoyl-sn-glycerol 3-phosphate → H+ + octadecenoate + 1-octadec-11-enoyl-sn-glycerol 3-phosphate  (periplasm)
   Genes: (PA1615) or (PA2155) or (PA2949) or (PA4339)
   Note: PROTEIN_ASSOCIATION: PA1615 or PA2155 or PA2949 or PA4339
PROTEIN_CLASS: null
SOURCE: Curation
DGR: null
DGR_ERROR: null
KEGG: null
METACYC: null
BIGG: null
IMO1056: null
KEGG_PATHWAY: null
METACYC_PATHWAY: null
MODELSEED_PATHWAY: null
REFERENCES: null

420. Lysophospholipase L1 (2-acylglycerophosphotidate, n-C181) (periplasm) (rxn99209)
   H2O + 1-octadec-11-enoyl-sn-glycerol 3-phosphate → H+ + Glycerol-3-phosphate + octadecenoate  (periplasm)
   Genes: tesA [PA2856]
   Note: PROTEIN_ASSOCIATION: TesA
PROTEIN_CLASS: 3.1.1.5
SOURCE: Curation
DGR: null
DGR_ERROR: null
KEGG: null
METACYC: null
BIGG: null
IMO1056: null
KEGG_PATHWAY: null
METACYC_PATHWAY: null
MODELSEED_PATHWAY: null
REFERENCES: null

421. Phosphatidate phosphatase (periplasm, n-C18:1) (rxn99226)
   H2O + 1,2-dioctadec-11-enoyl-sn-glycerol 3-phosphate → Phosphate + H+ + 1,2-Diacyl-sn-glycerol dioctadec-11-enoyl  (periplasm)
   Genes: PA0190
   Note: PROTEIN_ASSOCIATION: PA0190
PROTEIN_CLASS: 3.1.3.4
SOURCE: Curation
DGR: null
DGR_ERROR: null
KEGG: null
METACYC: null
BIGG: null
IMO1056: null
KEGG_PATHWAY: null
METACYC_PATHWAY: null
MODELSEED_PATHWAY: null
REFERENCES: null

422. Phosphatidylglycerol phosphate phosphatase (n-C18:1) (periplasm) (rxn99228)
   H2O + Phosphatidylglycerophosphate dioctadec-11-enoyl → Phosphate + H+ + Phosphatidylglycerol dioctadec-11-enoyl  (periplasm)
   Genes: pgpA [PA4050]
   Note: PROTEIN_ASSOCIATION: PgpA
PROTEIN_CLASS: 3.1.3.27
SOURCE: Curation
DGR: null
DGR_ERROR: null
KEGG: null
METACYC: null
BIGG: null
IMO1056: null
KEGG_PATHWAY: null
METACYC_PATHWAY: null
MODELSEED_PATHWAY: null
REFERENCES: null

423. Lysophospholipase L2 (2-acylglycerophosphocholine, n-C181) (rxn99233)
   H2O + 2-Acyl-sn-glycero-3-phosphocholine octadec-11-enoyl → H+ + Glycerophosphocholine + octadecenoate  (cytosol)
   Genes: (PA0308) or (PA3301)
   Note: PROTEIN_ASSOCIATION: PA0308 or PA3301
PROTEIN_CLASS: 3.1.1.5
SOURCE: Curation
DGR: null
DGR_ERROR: null
KEGG: null
METACYC: null
BIGG: null
IMO1056: null
KEGG_PATHWAY: null
METACYC_PATHWAY: null
MODELSEED_PATHWAY: null
REFERENCES: null

424. Phospholipase A1 (phosphatidylcholine) (periplasm) (rxn99235)
   H2O + 1,2-Dioctadec-11-enoyl-sn-glycero-3-phosphocholine → H+ + octadecenoate + 2-Acyl-sn-glycero-3-phosphocholine octadec-11-enoyl  (periplasm)
   Genes: (PA1615) or (PA2155) or (PA2949) or (PA4339)
   Note: PROTEIN_ASSOCIATION: PA1615 or PA2155 or PA2949 or PA4339
PROTEIN_CLASS: null
SOURCE: Curation
DGR: null
DGR_ERROR: null
KEGG: null
METACYC: null
BIGG: null
IMO1056: null
KEGG_PATHWAY: null
METACYC_PATHWAY: null
MODELSEED_PATHWAY: null
REFERENCES: null

425. Phospholipase A2 (phosphatidylcholine) (periplasm) (rxn99236)
   H2O + 1,2-Dioctadec-11-enoyl-sn-glycero-3-phosphocholine → H+ + octadecenoate + 1-Acyl-sn-glycero-3-phosphocholine octadec-11-enoyl  (periplasm)
   Genes: (PA1615) or (PA2155) or (PA2949) or (PA4339)
   Note: PROTEIN_ASSOCIATION: PA1615 or PA2155 or PA2949 or PA4339
PROTEIN_CLASS: null
SOURCE: Curation
DGR: null
DGR_ERROR: null
KEGG: null
METACYC: null
BIGG: null
IMO1056: null
KEGG_PATHWAY: null
METACYC_PATHWAY: null
MODELSEED_PATHWAY: null
REFERENCES: null

426. Lysophospholipase L1 (2-acylglycerophosphocholine, n-C181) (periplasm) (rxn99237)
   H2O + 1-Acyl-sn-glycero-3-phosphocholine octadec-11-enoyl → H+ + Glycerophosphocholine + octadecenoate  (periplasm)
   Genes: tesA [PA2856]
   Note: PROTEIN_ASSOCIATION: TesA
PROTEIN_CLASS: 3.1.1.5
SOURCE: Curation
DGR: null
DGR_ERROR: null
KEGG: null
METACYC: null
BIGG: null
IMO1056: null
KEGG_PATHWAY: null
METACYC_PATHWAY: null
MODELSEED_PATHWAY: null
REFERENCES: null

427. Cardiolipin hydrolase (periplasm, iso-C17:0) (periplasm) (rxn99469)
   H2O + Isoheptadecanoylcardiolipin (B. subtilis) → H+ + 1,2-diisoheptadecanoyl-sn-glycerol 3-phosphate + Diisoheptadecanoylphosphatidylglycerol  (periplasm)
   Genes: PA3727
   Note: PROTEIN_ASSOCIATION: PA3727
PROTEIN_CLASS: 3.1.3.4
SOURCE: Curation
DGR: null
DGR_ERROR: null
KEGG: null
METACYC: null
BIGG: null
IMO1056: null
KEGG_PATHWAY: null
METACYC_PATHWAY: null
MODELSEED_PATHWAY: null
REFERENCES: null

428. Phosphatidate phosphatase (iso-C17:0) (periplasm) (rxn99483)
   H2O + 1,2-diisoheptadecanoyl-sn-glycerol 3-phosphate → Phosphate + H+ + 1,2-Diisoheptadecanoyl-sn-glycerol  (periplasm)
   Genes: PA0190
   Note: PROTEIN_ASSOCIATION: PA0190
PROTEIN_CLASS: 3.1.3.4
SOURCE: Curation
DGR: null
DGR_ERROR: null
KEGG: null
METACYC: null
BIGG: null
IMO1056: null
KEGG_PATHWAY: null
METACYC_PATHWAY: null
MODELSEED_PATHWAY: null
REFERENCES: null

429. Phospholipase A1 (1,2-di15-Methyl-hexadecanoyl-sn-glycerol 3-phosphate) (periplasm) (rxn99489)
   H2O + 1,2-diisoheptadecanoyl-sn-glycerol 3-phosphate → H+ + 15-Methylhexadecanoate + 2-15-Methylhexadecanoyl-sn-glycerol 3-phosphate  (periplasm)
   Genes: (PA1615) or (PA2155) or (PA2949) or (PA4339)
   Note: PROTEIN_ASSOCIATION: PA1615 or PA2155 or PA2949 or PA4339
PROTEIN_CLASS: null
SOURCE: Curation
DGR: null
DGR_ERROR: null
KEGG: null
METACYC: null
BIGG: null
IMO1056: null
KEGG_PATHWAY: null
METACYC_PATHWAY: null
MODELSEED_PATHWAY: null
REFERENCES: null

430. Phospholipase A2 (1,2-di15-Methyl-hexadecanoyl-sn-glycerol 3-phosphate) (periplasm) (rxn99491)
   H2O + 1,2-diisoheptadecanoyl-sn-glycerol 3-phosphate → H+ + 15-Methylhexadecanoate + 1-isoheptadecanoyl-sn-glycerol 3-phosphate  (periplasm)
   Genes: (PA1615) or (PA2155) or (PA2949) or (PA4339)
   Note: PROTEIN_ASSOCIATION: PA1615 or PA2155 or PA2949 or PA4339
PROTEIN_CLASS: null
SOURCE: Curation
DGR: null
DGR_ERROR: null
KEGG: null
METACYC: null
BIGG: null
IMO1056: null
KEGG_PATHWAY: null
METACYC_PATHWAY: null
MODELSEED_PATHWAY: null
REFERENCES: null

431. Lysophospholipase L1 (2-acylglycerophosphotidate, iso-C170) (periplasm) (rxn99474)
   H2O + 1-isoheptadecanoyl-sn-glycerol 3-phosphate → H+ + Glycerol-3-phosphate + 15-Methylhexadecanoate  (periplasm)
   Genes: tesA [PA2856]
   Note: PROTEIN_ASSOCIATION: TesA
PROTEIN_CLASS: 3.1.1.5
SOURCE: Curation
DGR: null
DGR_ERROR: null
KEGG: null
METACYC: null
BIGG: null
IMO1056: null
KEGG_PATHWAY: null
METACYC_PATHWAY: null
MODELSEED_PATHWAY: null
REFERENCES: null

432. Lysophospholipase L2 (2-acylglycerophosphocholine, iso-C170) (rxn99475)
   H2O + 2-Acyl-sn-glycero-3-phosphocholine 15-Methylhexadecanoyl → H+ + Glycerophosphocholine + 15-Methylhexadecanoate  (cytosol)
   Genes: (PA0308) or (PA3301)
   Note: PROTEIN_ASSOCIATION: PA0308 or PA3301
PROTEIN_CLASS: 3.1.1.5
SOURCE: Curation
DGR: null
DGR_ERROR: null
KEGG: null
METACYC: null
BIGG: null
IMO1056: null
KEGG_PATHWAY: null
METACYC_PATHWAY: null
MODELSEED_PATHWAY: null
REFERENCES: null

433. 2-Acyl-glycerophospho-glycerol acyltransferase (iso-C17:0) (rxn99459)
   ATP + H+ + 15-Methylhexadecanoate + 2-Acyl-sn-glycero-3-phosphoglycerol 15-Methylhexadecanoyl → PPi + AMP + Diisoheptadecanoylphosphatidylglycerol  (cytosol)
   Genes: (PA2557 and PA3267) or (PA3267 and PA3860)
   Note: PROTEIN_ASSOCIATION: PA3267 and (PA3860 or PA2557)
PROTEIN_CLASS: 6.2.1.20
SOURCE: Curation
DGR: null
DGR_ERROR: null
KEGG: null
METACYC: null
BIGG: null
IMO1056: null
KEGG_PATHWAY: null
METACYC_PATHWAY: null
MODELSEED_PATHWAY: null
REFERENCES: null

434. 2-Acyl-glycerophosphocholine acyltransferase (iso-C17:0) (rxn99460)
   ATP + H+ + 15-Methylhexadecanoate + 2-Acyl-sn-glycero-3-phosphocholine 15-Methylhexadecanoyl → PPi + AMP + Phospatidylcholine 15-Methylhexadecanoyl  (cytosol)
   Genes: (PA2557 and PA3267) or (PA3267 and PA3860)
   Note: PROTEIN_ASSOCIATION: PA3267 and (PA3860 or PA2557)
PROTEIN_CLASS: 6.2.1.20
SOURCE: Curation
DGR: null
DGR_ERROR: null
KEGG: null
METACYC: null
BIGG: null
IMO1056: null
KEGG_PATHWAY: null
METACYC_PATHWAY: null
MODELSEED_PATHWAY: null
REFERENCES: null

435. 2-Acyl-glycerophosphoethanolamine acyltransferase (iso-C17:0) (rxn99461)
   ATP + H+ + 15-Methylhexadecanoate + 2-15-Methylhexadecanoyl-sn-glycero-3-phosphoethanolamine → PPi + AMP + Diisoheptadecanoylphosphatidylethanolamine  (cytosol)
   Genes: (PA2557 and PA3267) or (PA3267 and PA3860)
   Note: PROTEIN_ASSOCIATION: PA3267 and (PA3860 or PA2557)
PROTEIN_CLASS: 6.2.1.20
SOURCE: Curation
DGR: null
DGR_ERROR: null
KEGG: null
METACYC: null
BIGG: null
IMO1056: null
KEGG_PATHWAY: null
METACYC_PATHWAY: null
MODELSEED_PATHWAY: null
REFERENCES: null

436. Phosphatidylserine decarboxylase (iso-C170) (rxn10232), EC 4.1.1.65
   CO2 + Diisoheptadecanoylphosphatidylethanolamine ⇌ 2 H+ + Diisoheptadecanoylphosphatidylserine  (cytosol)
   Genes: psd [PA4957]
   Note: PROTEIN_ASSOCIATION: Psd
PROTEIN_CLASS: 4.1.1.65
SOURCE: Opt208964
DGR: 7.45
DGR_ERROR: 0.828894
KEGG: null
METACYC: null
BIGG: null
IMO1056: null
KEGG_PATHWAY: null
METACYC_PATHWAY: null
MODELSEED_PATHWAY: null
REFERENCES: null

437. Lysophospholipase L2 (2-acylglycerophosphoethanolamine, iso-C170) (rxn99476)
   H2O + 2-15-Methylhexadecanoyl-sn-glycero-3-phosphoethanolamine → H+ + Glycerophosphoethanolamine + 15-Methylhexadecanoate  (cytosol)
   Genes: (PA0308) or (PA3301)
   Note: PROTEIN_ASSOCIATION: PA0308 or PA3301
PROTEIN_CLASS: 3.1.1.5
SOURCE: Curation
DGR: null
DGR_ERROR: null
KEGG: null
METACYC: null
BIGG: null
IMO1056: null
KEGG_PATHWAY: null
METACYC_PATHWAY: null
MODELSEED_PATHWAY: null
REFERENCES: null

438. Lysophospholipase L2 (2-acylglycerophosphoglycerol, iso-C170) (rxn99477)
   H2O + 2-Acyl-sn-glycero-3-phosphoglycerol 15-Methylhexadecanoyl → H+ + Glycerophosphoglycerol + 15-Methylhexadecanoate  (cytosol)
   Genes: (PA0308) or (PA3301)
   Note: PROTEIN_ASSOCIATION: PA0308 or PA3301
PROTEIN_CLASS: 3.1.1.5
SOURCE: Curation
DGR: null
DGR_ERROR: null
KEGG: null
METACYC: null
BIGG: null
IMO1056: null
KEGG_PATHWAY: null
METACYC_PATHWAY: null
MODELSEED_PATHWAY: null
REFERENCES: null

439. Lysophospholipase L2 (2-acylglycerophosphotidate, iso-C170) (rxn99478)
   H2O + 2-15-Methylhexadecanoyl-sn-glycerol 3-phosphate → H+ + Glycerol-3-phosphate + 15-Methylhexadecanoate  (cytosol)
   Genes: (PA0308) or (PA3301)
   Note: PROTEIN_ASSOCIATION: PA0308 or PA3301
PROTEIN_CLASS: 3.1.1.5
SOURCE: Curation
DGR: null
DGR_ERROR: null
KEGG: null
METACYC: null
BIGG: null
IMO1056: null
KEGG_PATHWAY: null
METACYC_PATHWAY: null
MODELSEED_PATHWAY: null
REFERENCES: null

440. Phospholipase A1 (phosphatidylcholine) (periplasm, iso-C170) (rxn99490)
   H2O + Phospatidylcholine 15-Methylhexadecanoyl → H+ + 15-Methylhexadecanoate + 2-Acyl-sn-glycero-3-phosphocholine 15-Methylhexadecanoyl  (periplasm)
   Genes: (PA1615) or (PA2155) or (PA2949) or (PA4339)
   Note: PROTEIN_ASSOCIATION: PA1615 or PA2155 or PA2949 or PA4339
PROTEIN_CLASS: null
SOURCE: Curation
DGR: null
DGR_ERROR: null
KEGG: null
METACYC: null
BIGG: null
IMO1056: null
KEGG_PATHWAY: null
METACYC_PATHWAY: null
MODELSEED_PATHWAY: null
REFERENCES: null

441. Phospholipase A2 (phosphatidylcholine) (periplasm, iso-C170) (rxn99492)
   H2O + Phospatidylcholine 15-Methylhexadecanoyl → H+ + 15-Methylhexadecanoate + 1-Acyl-sn-glycero-3-phosphocholine 15-Methylhexadecanoyl  (periplasm)
   Genes: (PA1615) or (PA2155) or (PA2949) or (PA4339)
   Note: PROTEIN_ASSOCIATION: PA1615 or PA2155 or PA2949 or PA4339
PROTEIN_CLASS: null
SOURCE: Curation
DGR: null
DGR_ERROR: null
KEGG: null
METACYC: null
BIGG: null
IMO1056: null
KEGG_PATHWAY: null
METACYC_PATHWAY: null
MODELSEED_PATHWAY: null
REFERENCES: null

442. Lysophospholipase L1 (2-acylglycerophosphocholine, iso-C170) (periplasm) (rxn99471)
   H2O + 1-Acyl-sn-glycero-3-phosphocholine 15-Methylhexadecanoyl → H+ + Glycerophosphocholine + 15-Methylhexadecanoate  (periplasm)
   Genes: tesA [PA2856]
   Note: PROTEIN_ASSOCIATION: TesA
PROTEIN_CLASS: 3.1.1.5
SOURCE: Curation
DGR: null
DGR_ERROR: null
KEGG: null
METACYC: null
BIGG: null
IMO1056: null
KEGG_PATHWAY: null
METACYC_PATHWAY: null
MODELSEED_PATHWAY: null
REFERENCES: null

443. Phospholipase A1 (phosphatidylethanolamine) (periplasm, iso-C170) (rxn99493)
   H2O + Diisoheptadecanoylphosphatidylethanolamine → H+ + 15-Methylhexadecanoate + 2-15-Methylhexadecanoyl-sn-glycero-3-phosphoethanolamine  (periplasm)
   Genes: (PA1615) or (PA2155) or (PA2949) or (PA4339)
   Note: PROTEIN_ASSOCIATION: PA1615 or PA2155 or PA2949 or PA4339
PROTEIN_CLASS: null
SOURCE: Curation
DGR: null
DGR_ERROR: null
KEGG: null
METACYC: null
BIGG: null
IMO1056: null
KEGG_PATHWAY: null
METACYC_PATHWAY: null
MODELSEED_PATHWAY: null
REFERENCES: null

444. Phospholipase A2 (phosphatidylethanolamine) (periplasm, iso-C170) (rxn99494)
   H2O + Diisoheptadecanoylphosphatidylethanolamine → H+ + 15-Methylhexadecanoate + 1-15-Methylhexadecanoyl-sn-glycero-3-phosphoethanolamine  (periplasm)
   Genes: (PA1615) or (PA2155) or (PA2949) or (PA4339)
   Note: PROTEIN_ASSOCIATION: PA1615 or PA2155 or PA2949 or PA4339
PROTEIN_CLASS: null
SOURCE: Curation
DGR: null
DGR_ERROR: null
KEGG: null
METACYC: null
BIGG: null
IMO1056: null
KEGG_PATHWAY: null
METACYC_PATHWAY: null
MODELSEED_PATHWAY: null
REFERENCES: null

445. Lysophospholipase L1 (2-acylglycerophosphoethanolamine, iso-C170) (periplasm) (rxn99472)
   H2O + 1-15-Methylhexadecanoyl-sn-glycero-3-phosphoethanolamine → H+ + Glycerophosphoethanolamine + 15-Methylhexadecanoate  (periplasm)
   Genes: tesA [PA2856]
   Note: PROTEIN_ASSOCIATION: TesA
PROTEIN_CLASS: 3.1.1.5
SOURCE: Curation
DGR: null
DGR_ERROR: null
KEGG: null
METACYC: null
BIGG: null
IMO1056: null
KEGG_PATHWAY: null
METACYC_PATHWAY: null
MODELSEED_PATHWAY: null
REFERENCES: null

446. Phosphatidylglycerol phosphate phosphatase (iso-C17:0) (periplasm) (rxn99497)
   H2O + Diisoheptadecanoylphosphatidylglycerophosphate → Phosphate + H+ + Diisoheptadecanoylphosphatidylglycerol  (periplasm)
   Genes: pgpA [PA4050]
   Note: PROTEIN_ASSOCIATION: PgpA
PROTEIN_CLASS: 3.1.3.27
SOURCE: Curation
DGR: null
DGR_ERROR: null
KEGG: null
METACYC: null
BIGG: null
IMO1056: null
KEGG_PATHWAY: null
METACYC_PATHWAY: null
MODELSEED_PATHWAY: null
REFERENCES: null

447. Lysophospholipase L2 (2-acylglycerophosphotidate, iso-n140) (rxn99507)
   H2O + 2-12-Methyltridecanoyl-sn-glycerol 3-phosphate → H+ + Glycerol-3-phosphate + 12-Methyltridecanoate  (cytosol)
   Genes: (PA0308) or (PA3301)
   Note: PROTEIN_ASSOCIATION: PA0308 or PA3301
PROTEIN_CLASS: 3.1.1.5
SOURCE: Curation
DGR: null
DGR_ERROR: null
KEGG: null
METACYC: null
BIGG: null
IMO1056: null
KEGG_PATHWAY: null
METACYC_PATHWAY: null
MODELSEED_PATHWAY: null
REFERENCES: null

448. 2-Acyl-glycerophosphoethanolamine acyltransferase (iso-n14:0) (rxn99501)
   ATP + H+ + 12-Methyltridecanoate + 2-12-Methyltridecanoyl-sn-glycero-3-phosphoethanolamine → PPi + AMP + Diisotetradecanoylphosphatidylethanolamine  (cytosol)
   Genes: (PA2557 and PA3267) or (PA3267 and PA3860)
   Note: PROTEIN_ASSOCIATION: PA3267 and (PA3860 or PA2557)
PROTEIN_CLASS: 6.2.1.20
SOURCE: Curation
DGR: null
DGR_ERROR: null
KEGG: null
METACYC: null
BIGG: null
IMO1056: null
KEGG_PATHWAY: null
METACYC_PATHWAY: null
MODELSEED_PATHWAY: null
REFERENCES: null

449. isotetradecanoyl-phosphatidylserine decarboxylase (rxn10234), EC 4.1.1.65
   CO2 + Diisotetradecanoylphosphatidylethanolamine ⇌ 2 H+ + Diisotetradecanoylphosphatidylserine  (cytosol)
   Genes: psd [PA4957]
   Note: PROTEIN_ASSOCIATION: Psd
PROTEIN_CLASS: 4.1.1.65
SOURCE: Opt208964
DGR: 7.45
DGR_ERROR: 0.828894
KEGG: null
METACYC: null
BIGG: null
IMO1056: null
KEGG_PATHWAY: null
METACYC_PATHWAY: null
MODELSEED_PATHWAY: null
REFERENCES: null

450. 2-Acyl-glycerophospho-glycerol acyltransferase (iso-n14:0) (rxn99503)
   ATP + H+ + 12-Methyltridecanoate + 2-Acyl-sn-glycero-3-phosphoglycerol 12-Methyltridecanoyl → PPi + AMP + Diisotetradecanoylphosphatidylglycerol  (cytosol)
   Genes: (PA2557 and PA3267) or (PA3267 and PA3860)
   Note: PROTEIN_ASSOCIATION: PA3267 and (PA3860 or PA2557)
PROTEIN_CLASS: 6.2.1.20
SOURCE: Curation
DGR: null
DGR_ERROR: null
KEGG: null
METACYC: null
BIGG: null
IMO1056: null
KEGG_PATHWAY: null
METACYC_PATHWAY: null
MODELSEED_PATHWAY: null
REFERENCES: null

451. 2-Acyl-glycerophosphocholine acyltransferase (iso-n14:0) (rxn99532)
   ATP + H+ + 12-Methyltridecanoate + 2-Acyl-sn-glycero-3-phosphocholine 12-Methyltridecanoyl → PPi + AMP + Phospatidylcholine 12-Methyltridecanoyl  (cytosol)
   Genes: (PA2557 and PA3267) or (PA3267 and PA3860)
   Note: PROTEIN_ASSOCIATION: PA3267 and (PA3860 or PA2557)
PROTEIN_CLASS: 6.2.1.20
SOURCE: Curation
DGR: null
DGR_ERROR: null
KEGG: null
METACYC: null
BIGG: null
IMO1056: null
KEGG_PATHWAY: null
METACYC_PATHWAY: null
MODELSEED_PATHWAY: null
REFERENCES: null

452. Lysophospholipase L2 (2-acylglycerophosphoethanolamine, iso-n140) (rxn99508)
   H2O + 2-12-Methyltridecanoyl-sn-glycero-3-phosphoethanolamine → H+ + Glycerophosphoethanolamine + 12-Methyltridecanoate  (cytosol)
   Genes: (PA0308) or (PA3301)
   Note: PROTEIN_ASSOCIATION: PA0308 or PA3301
PROTEIN_CLASS: 3.1.1.5
SOURCE: Curation
DGR: null
DGR_ERROR: null
KEGG: null
METACYC: null
BIGG: null
IMO1056: null
KEGG_PATHWAY: null
METACYC_PATHWAY: null
MODELSEED_PATHWAY: null
REFERENCES: null

453. Lysophospholipase L2 (2-acylglycerophosphoglycerol, iso-n140) (rxn99509)
   H2O + 2-Acyl-sn-glycero-3-phosphoglycerol 12-Methyltridecanoyl → H+ + Glycerophosphoglycerol + 12-Methyltridecanoate  (cytosol)
   Genes: (PA0308) or (PA3301)
   Note: PROTEIN_ASSOCIATION: PA0308 or PA3301
PROTEIN_CLASS: 3.1.1.5
SOURCE: Curation
DGR: null
DGR_ERROR: null
KEGG: null
METACYC: null
BIGG: null
IMO1056: null
KEGG_PATHWAY: null
METACYC_PATHWAY: null
MODELSEED_PATHWAY: null
REFERENCES: null

454. Phospholipase A1 (phosphatidylethanolamine) (periplasm) (rxn99519)
   H2O + Diisotetradecanoylphosphatidylethanolamine → H+ + 12-Methyltridecanoate + 2-12-Methyltridecanoyl-sn-glycero-3-phosphoethanolamine  (periplasm)
   Genes: (PA1615) or (PA2155) or (PA2949) or (PA4339)
   Note: PROTEIN_ASSOCIATION: PA1615 or PA2155 or PA2949 or PA4339
PROTEIN_CLASS: null
SOURCE: Curation
DGR: null
DGR_ERROR: null
KEGG: null
METACYC: null
BIGG: null
IMO1056: null
KEGG_PATHWAY: null
METACYC_PATHWAY: null
MODELSEED_PATHWAY: null
REFERENCES: null

455. Phospholipase A2 (phosphatidylethanolamine) (periplasm) (rxn99520)
   H2O + Diisotetradecanoylphosphatidylethanolamine → H+ + 12-Methyltridecanoate + 1-12-Methyltridecanoyl-sn-glycero-3-phosphoethanolamine  (periplasm)
   Genes: (PA1615) or (PA2155) or (PA2949) or (PA4339)
   Note: PROTEIN_ASSOCIATION: PA1615 or PA2155 or PA2949 or PA4339
PROTEIN_CLASS: null
SOURCE: Curation
DGR: null
DGR_ERROR: null
KEGG: null
METACYC: null
BIGG: null
IMO1056: null
KEGG_PATHWAY: null
METACYC_PATHWAY: null
MODELSEED_PATHWAY: null
REFERENCES: null

456. Lysophospholipase L1 (2-acylglycerophosphoethanolamine, iso-n140) (periplasm) (rxn99515)
   H2O + 1-12-Methyltridecanoyl-sn-glycero-3-phosphoethanolamine → H+ + Glycerophosphoethanolamine + 12-Methyltridecanoate  (periplasm)
   Genes: tesA [PA2856]
   Note: PROTEIN_ASSOCIATION: TesA
PROTEIN_CLASS: 3.1.1.5
SOURCE: Curation
DGR: null
DGR_ERROR: null
KEGG: null
METACYC: null
BIGG: null
IMO1056: null
KEGG_PATHWAY: null
METACYC_PATHWAY: null
MODELSEED_PATHWAY: null
REFERENCES: null

457. Cardiolipin hydrolase (periplasm, iso-n14:0) (periplasm) (rxn99528)
   H2O + Isotetradecanoylcardiolipin (B. subtilis) → H+ + 1,2-diisotetradecanoyl-sn-glycerol 3-phosphate + Diisotetradecanoylphosphatidylglycerol  (periplasm)
   Genes: PA3727
   Note: PROTEIN_ASSOCIATION: PA3727
PROTEIN_CLASS: 3.1.3.4
SOURCE: Curation
DGR: null
DGR_ERROR: null
KEGG: null
METACYC: null
BIGG: null
IMO1056: null
KEGG_PATHWAY: null
METACYC_PATHWAY: null
MODELSEED_PATHWAY: null
REFERENCES: null

458. Phospholipase A1 (1,2-di-12-methyltridecanoyl-sn-glycerol 3-phosphate) (periplasm) (rxn99517)
   H2O + 1,2-diisotetradecanoyl-sn-glycerol 3-phosphate → H+ + 12-Methyltridecanoate + 2-12-Methyltridecanoyl-sn-glycerol 3-phosphate  (periplasm)
   Genes: (PA1615) or (PA2155) or (PA2949) or (PA4339)
   Note: PROTEIN_ASSOCIATION: PA1615 or PA2155 or PA2949 or PA4339
PROTEIN_CLASS: null
SOURCE: Curation
DGR: null
DGR_ERROR: null
KEGG: null
METACYC: null
BIGG: null
IMO1056: null
KEGG_PATHWAY: null
METACYC_PATHWAY: null
MODELSEED_PATHWAY: null
REFERENCES: null

459. Phospholipase A2 (1,2-di-12-methyltridecanoyl-sn-glycerol 3-phosphate) (periplasm) (rxn99518)
   H2O + 1,2-diisotetradecanoyl-sn-glycerol 3-phosphate → H+ + 12-Methyltridecanoate + 1-isotetradecanoyl-sn-glycerol 3-phosphate  (periplasm)
   Genes: (PA1615) or (PA2155) or (PA2949) or (PA4339)
   Note: PROTEIN_ASSOCIATION: PA1615 or PA2155 or PA2949 or PA4339
PROTEIN_CLASS: null
SOURCE: Curation
DGR: null
DGR_ERROR: null
KEGG: null
METACYC: null
BIGG: null
IMO1056: null
KEGG_PATHWAY: null
METACYC_PATHWAY: null
MODELSEED_PATHWAY: null
REFERENCES: null

460. Lysophospholipase L1 (2-acylglycerophosphotidate, iso-n140) (periplasm) (rxn99514)
   H2O + 1-isotetradecanoyl-sn-glycerol 3-phosphate → H+ + Glycerol-3-phosphate + 12-Methyltridecanoate  (periplasm)
   Genes: tesA [PA2856]
   Note: PROTEIN_ASSOCIATION: TesA
PROTEIN_CLASS: 3.1.1.5
SOURCE: Curation
DGR: null
DGR_ERROR: null
KEGG: null
METACYC: null
BIGG: null
IMO1056: null
KEGG_PATHWAY: null
METACYC_PATHWAY: null
MODELSEED_PATHWAY: null
REFERENCES: null

461. Phosphatidate phosphatase (iso-n14:0) (periplasm) (rxn99527)
   H2O + 1,2-diisotetradecanoyl-sn-glycerol 3-phosphate → Phosphate + H+ + 1,2-Diisotetradecanoyl-sn-glycerol  (periplasm)
   Genes: PA0190
   Note: PROTEIN_ASSOCIATION: PA0190
PROTEIN_CLASS: 3.1.3.4
SOURCE: Curation
DGR: null
DGR_ERROR: null
KEGG: null
METACYC: null
BIGG: null
IMO1056: null
KEGG_PATHWAY: null
METACYC_PATHWAY: null
MODELSEED_PATHWAY: null
REFERENCES: null

462. Phosphatidylglycerol phosphate phosphatase (iso-n14:0) (periplasm) (rxn99529)
   H2O + Diisotetradecanoylphosphatidylglycerophosphate → Phosphate + H+ + Diisotetradecanoylphosphatidylglycerol  (periplasm)
   Genes: pgpA [PA4050]
   Note: PROTEIN_ASSOCIATION: PgpA
PROTEIN_CLASS: 3.1.3.27
SOURCE: Curation
DGR: null
DGR_ERROR: null
KEGG: null
METACYC: null
BIGG: null
IMO1056: null
KEGG_PATHWAY: null
METACYC_PATHWAY: null
MODELSEED_PATHWAY: null
REFERENCES: null

463. Lysophospholipase L2 (2-acylglycerophosphocholine, iso-n140) (rxn99534)
   H2O + 2-Acyl-sn-glycero-3-phosphocholine 12-Methyltridecanoyl → H+ + Glycerophosphocholine + 12-Methyltridecanoate  (cytosol)
   Genes: (PA0308) or (PA3301)
   Note: PROTEIN_ASSOCIATION: PA0308 or PA3301
PROTEIN_CLASS: 3.1.1.5
SOURCE: Curation
DGR: null
DGR_ERROR: null
KEGG: null
METACYC: null
BIGG: null
IMO1056: null
KEGG_PATHWAY: null
METACYC_PATHWAY: null
MODELSEED_PATHWAY: null
REFERENCES: null

464. Phospholipase A1 (phosphatidylcholine) (periplasm) (rxn99536)
   H2O + Phospatidylcholine 12-Methyltridecanoyl → H+ + 12-Methyltridecanoate + 2-Acyl-sn-glycero-3-phosphocholine 12-Methyltridecanoyl  (periplasm)
   Genes: (PA1615) or (PA2155) or (PA2949) or (PA4339)
   Note: PROTEIN_ASSOCIATION: PA1615 or PA2155 or PA2949 or PA4339
PROTEIN_CLASS: null
SOURCE: Curation
DGR: null
DGR_ERROR: null
KEGG: null
METACYC: null
BIGG: null
IMO1056: null
KEGG_PATHWAY: null
METACYC_PATHWAY: null
MODELSEED_PATHWAY: null
REFERENCES: null

465. Phospholipase A2 (phosphatidylcholine) (periplasm) (rxn99537)
   H2O + Phospatidylcholine 12-Methyltridecanoyl → H+ + 12-Methyltridecanoate + 1-Acyl-sn-glycero-3-phosphocholine 12-Methyltridecanoyl  (periplasm)
   Genes: (PA1615) or (PA2155) or (PA2949) or (PA4339)
   Note: PROTEIN_ASSOCIATION: PA1615 or PA2155 or PA2949 or PA4339
PROTEIN_CLASS: null
SOURCE: Curation
DGR: null
DGR_ERROR: null
KEGG: null
METACYC: null
BIGG: null
IMO1056: null
KEGG_PATHWAY: null
METACYC_PATHWAY: null
MODELSEED_PATHWAY: null
REFERENCES: null

466. Lysophospholipase L1 (2-acylglycerophosphocholine, iso-n140) (periplasm) (rxn99538)
   H2O + 1-Acyl-sn-glycero-3-phosphocholine 12-Methyltridecanoyl → H+ + Glycerophosphocholine + 12-Methyltridecanoate  (periplasm)
   Genes: tesA [PA2856]
   Note: PROTEIN_ASSOCIATION: TesA
PROTEIN_CLASS: 3.1.1.5
SOURCE: Curation
DGR: null
DGR_ERROR: null
KEGG: null
METACYC: null
BIGG: null
IMO1056: null
KEGG_PATHWAY: null
METACYC_PATHWAY: null
MODELSEED_PATHWAY: null
REFERENCES: null

467. Lysophospholipase L2 (2-acylglycerophosphotidate, anteiso-n150) (rxn99548)
   H2O + 2-12-Methyltetradecanoyl-sn-glycerol 3-phosphate → H+ + Glycerol-3-phosphate + 12-Methyltetradecanoate  (cytosol)
   Genes: (PA0308) or (PA3301)
   Note: PROTEIN_ASSOCIATION: PA0308 or PA3301
PROTEIN_CLASS: 3.1.1.5
SOURCE: Curation
DGR: null
DGR_ERROR: null
KEGG: null
METACYC: null
BIGG: null
IMO1056: null
KEGG_PATHWAY: null
METACYC_PATHWAY: null
MODELSEED_PATHWAY: null
REFERENCES: null

468. 2-Acyl-glycerophosphoethanolamine acyltransferase (anteiso-n15:0) (rxn99542)
   ATP + H+ + 12-Methyltetradecanoate + 2-12-Methyltetradecanoyl-sn-glycero-3-phosphoethanolamine → PPi + AMP + Dianteisopentadecanoylphosphatidylethanolamine  (cytosol)
   Genes: (PA2557 and PA3267) or (PA3267 and PA3860)
   Note: PROTEIN_ASSOCIATION: PA3267 and (PA3860 or PA2557)
PROTEIN_CLASS: 6.2.1.20
SOURCE: Curation
DGR: null
DGR_ERROR: null
KEGG: null
METACYC: null
BIGG: null
IMO1056: null
KEGG_PATHWAY: null
METACYC_PATHWAY: null
MODELSEED_PATHWAY: null
REFERENCES: null

469. 2-Acyl-glycerophospho-glycerol acyltransferase (anteiso-n15:0) (rxn99544)
   ATP + H+ + 12-Methyltetradecanoate + 2-Acyl-sn-glycero-3-phosphoglycerol 12-Methyltetradecanoyl → PPi + AMP + Dianteisopentadecanoylphosphatidylglycerol  (cytosol)
   Genes: (PA2557 and PA3267) or (PA3267 and PA3860)
   Note: PROTEIN_ASSOCIATION: PA3267 and (PA3860 or PA2557)
PROTEIN_CLASS: 6.2.1.20
SOURCE: Curation
DGR: null
DGR_ERROR: null
KEGG: null
METACYC: null
BIGG: null
IMO1056: null
KEGG_PATHWAY: null
METACYC_PATHWAY: null
MODELSEED_PATHWAY: null
REFERENCES: null

470. 2-Acyl-glycerophosphocholine acyltransferase (anteiso-n15:0) (rxn99573)
   ATP + H+ + 12-Methyltetradecanoate + 2-Acyl-sn-glycero-3-phosphocholine 12-Methyltetradecanoyl → PPi + AMP + Phospatidylcholine 12-Methyltetradecanoyl  (cytosol)
   Genes: (PA2557 and PA3267) or (PA3267 and PA3860)
   Note: PROTEIN_ASSOCIATION: PA3267 and (PA3860 or PA2557)
PROTEIN_CLASS: 6.2.1.20
SOURCE: Curation
DGR: null
DGR_ERROR: null
KEGG: null
METACYC: null
BIGG: null
IMO1056: null
KEGG_PATHWAY: null
METACYC_PATHWAY: null
MODELSEED_PATHWAY: null
REFERENCES: null

471. Lysophospholipase L2 (2-acylglycerophosphoethanolamine, anteiso-n150) (rxn99549)
   H2O + 2-12-Methyltetradecanoyl-sn-glycero-3-phosphoethanolamine → H+ + Glycerophosphoethanolamine + 12-Methyltetradecanoate  (cytosol)
   Genes: (PA0308) or (PA3301)
   Note: PROTEIN_ASSOCIATION: PA0308 or PA3301
PROTEIN_CLASS: 3.1.1.5
SOURCE: Curation
DGR: null
DGR_ERROR: null
KEGG: null
METACYC: null
BIGG: null
IMO1056: null
KEGG_PATHWAY: null
METACYC_PATHWAY: null
MODELSEED_PATHWAY: null
REFERENCES: null

472. Lysophospholipase L2 (2-acylglycerophosphoglycerol, anteiso-n150) (rxn99550)
   H2O + 2-Acyl-sn-glycero-3-phosphoglycerol 12-Methyltetradecanoyl → H+ + Glycerophosphoglycerol + 12-Methyltetradecanoate  (cytosol)
   Genes: (PA0308) or (PA3301)
   Note: PROTEIN_ASSOCIATION: PA0308 or PA3301
PROTEIN_CLASS: 3.1.1.5
SOURCE: Curation
DGR: null
DGR_ERROR: null
KEGG: null
METACYC: null
BIGG: null
IMO1056: null
KEGG_PATHWAY: null
METACYC_PATHWAY: null
MODELSEED_PATHWAY: null
REFERENCES: null

473. Phospholipase A1 (phosphatidylethanolamine) (periplasm) (rxn99560)
   H2O + Dianteisopentadecanoylphosphatidylethanolamine → H+ + 12-Methyltetradecanoate + 2-12-Methyltetradecanoyl-sn-glycero-3-phosphoethanolamine  (periplasm)
   Genes: (PA1615) or (PA2155) or (PA2949) or (PA4339)
   Note: PROTEIN_ASSOCIATION: PA1615 or PA2155 or PA2949 or PA4339
PROTEIN_CLASS: null
SOURCE: Curation
DGR: null
DGR_ERROR: null
KEGG: null
METACYC: null
BIGG: null
IMO1056: null
KEGG_PATHWAY: null
METACYC_PATHWAY: null
MODELSEED_PATHWAY: null
REFERENCES: null

474. Phospholipase A2 (phosphatidylethanolamine) (periplasm) (rxn99561)
   H2O + Dianteisopentadecanoylphosphatidylethanolamine → H+ + 12-Methyltetradecanoate + 1-12-Methyltetradecanoyl-sn-glycero-3-phosphoethanolamine  (periplasm)
   Genes: (PA1615) or (PA2155) or (PA2949) or (PA4339)
   Note: PROTEIN_ASSOCIATION: PA1615 or PA2155 or PA2949 or PA4339
PROTEIN_CLASS: null
SOURCE: Curation
DGR: null
DGR_ERROR: null
KEGG: null
METACYC: null
BIGG: null
IMO1056: null
KEGG_PATHWAY: null
METACYC_PATHWAY: null
MODELSEED_PATHWAY: null
REFERENCES: null

475. Lysophospholipase L1 (2-acylglycerophosphoethanolamine, anteiso-n150) (periplasm) (rxn99556)
   H2O + 1-12-Methyltetradecanoyl-sn-glycero-3-phosphoethanolamine → H+ + Glycerophosphoethanolamine + 12-Methyltetradecanoate  (periplasm)
   Genes: tesA [PA2856]
   Note: PROTEIN_ASSOCIATION: TesA
PROTEIN_CLASS: 3.1.1.5
SOURCE: Curation
DGR: null
DGR_ERROR: null
KEGG: null
METACYC: null
BIGG: null
IMO1056: null
KEGG_PATHWAY: null
METACYC_PATHWAY: null
MODELSEED_PATHWAY: null
REFERENCES: null

476. Cardiolipin hydrolase (periplasm, anteiso-n15:0) (periplasm) (rxn99569)
   H2O + Anteisopentadecanoylcardiolipin (B. subtilis) → H+ + 1,2-dianteisopentadecanoyl-sn-glycerol 3-phosphate + Dianteisopentadecanoylphosphatidylglycerol  (periplasm)
   Genes: PA3727
   Note: PROTEIN_ASSOCIATION: PA3727
PROTEIN_CLASS: 3.1.3.4
SOURCE: Curation
DGR: null
DGR_ERROR: null
KEGG: null
METACYC: null
BIGG: null
IMO1056: null
KEGG_PATHWAY: null
METACYC_PATHWAY: null
MODELSEED_PATHWAY: null
REFERENCES: null

477. Phospholipase A1 (1,2-di-12-methyltetradecanoyl-sn-glycerol 3-phosphate) (periplasm) (rxn99558)
   H2O + 1,2-dianteisopentadecanoyl-sn-glycerol 3-phosphate → H+ + 12-Methyltetradecanoate + 2-12-Methyltetradecanoyl-sn-glycerol 3-phosphate  (periplasm)
   Genes: (PA1615) or (PA2155) or (PA2949) or (PA4339)
   Note: PROTEIN_ASSOCIATION: PA1615 or PA2155 or PA2949 or PA4339
PROTEIN_CLASS: null
SOURCE: Curation
DGR: null
DGR_ERROR: null
KEGG: null
METACYC: null
BIGG: null
IMO1056: null
KEGG_PATHWAY: null
METACYC_PATHWAY: null
MODELSEED_PATHWAY: null
REFERENCES: null

478. Phospholipase A2 (1,2-di-12-methyltetradecanoyl-sn-glycerol 3-phosphate) (periplasm) (rxn99559)
   H2O + 1,2-dianteisopentadecanoyl-sn-glycerol 3-phosphate → H+ + 12-Methyltetradecanoate + 1-anteisopentadecanoyl-sn-glycerol 3-phosphate  (periplasm)
   Genes: (PA1615) or (PA2155) or (PA2949) or (PA4339)
   Note: PROTEIN_ASSOCIATION: PA1615 or PA2155 or PA2949 or PA4339
PROTEIN_CLASS: null
SOURCE: Curation
DGR: null
DGR_ERROR: null
KEGG: null
METACYC: null
BIGG: null
IMO1056: null
KEGG_PATHWAY: null
METACYC_PATHWAY: null
MODELSEED_PATHWAY: null
REFERENCES: null

479. Lysophospholipase L1 (2-acylglycerophosphotidate, anteiso-n150) (periplasm) (rxn99555)
   H2O + 1-anteisopentadecanoyl-sn-glycerol 3-phosphate → H+ + Glycerol-3-phosphate + 12-Methyltetradecanoate  (periplasm)
   Genes: tesA [PA2856]
   Note: PROTEIN_ASSOCIATION: TesA
PROTEIN_CLASS: 3.1.1.5
SOURCE: Curation
DGR: null
DGR_ERROR: null
KEGG: null
METACYC: null
BIGG: null
IMO1056: null
KEGG_PATHWAY: null
METACYC_PATHWAY: null
MODELSEED_PATHWAY: null
REFERENCES: null

480. Phosphatidate phosphatase (anteiso-n15:0) (periplasm) (rxn99568)
   H2O + 1,2-dianteisopentadecanoyl-sn-glycerol 3-phosphate → Phosphate + H+ + 1,2-Dianteisopentadecanoyl-sn-glycerol  (periplasm)
   Genes: PA0190
   Note: PROTEIN_ASSOCIATION: PA0190
PROTEIN_CLASS: 3.1.3.4
SOURCE: Curation
DGR: null
DGR_ERROR: null
KEGG: null
METACYC: null
BIGG: null
IMO1056: null
KEGG_PATHWAY: null
METACYC_PATHWAY: null
MODELSEED_PATHWAY: null
REFERENCES: null

481. Phosphatidylglycerol phosphate phosphatase (anteiso-n15:0) (periplasm) (rxn99570)
   H2O + Dianteisopentadecanoylphosphatidylglycerophosphate → Phosphate + H+ + Dianteisopentadecanoylphosphatidylglycerol  (periplasm)
   Genes: pgpA [PA4050]
   Note: PROTEIN_ASSOCIATION: PgpA
PROTEIN_CLASS: 3.1.3.27
SOURCE: Curation
DGR: null
DGR_ERROR: null
KEGG: null
METACYC: null
BIGG: null
IMO1056: null
KEGG_PATHWAY: null
METACYC_PATHWAY: null
MODELSEED_PATHWAY: null
REFERENCES: null

482. Lysophospholipase L2 (2-acylglycerophosphocholine, anteiso-n150) (rxn99575)
   H2O + 2-Acyl-sn-glycero-3-phosphocholine 12-Methyltetradecanoyl → H+ + Glycerophosphocholine + 12-Methyltetradecanoate  (cytosol)
   Genes: (PA0308) or (PA3301)
   Note: PROTEIN_ASSOCIATION: PA0308 or PA3301
PROTEIN_CLASS: 3.1.1.5
SOURCE: Curation
DGR: null
DGR_ERROR: null
KEGG: null
METACYC: null
BIGG: null
IMO1056: null
KEGG_PATHWAY: null
METACYC_PATHWAY: null
MODELSEED_PATHWAY: null
REFERENCES: null

483. Phospholipase A1 (phosphatidylcholine) (periplasm) (rxn99577)
   H2O + Phospatidylcholine 12-Methyltetradecanoyl → H+ + 12-Methyltetradecanoate + 2-Acyl-sn-glycero-3-phosphocholine 12-Methyltetradecanoyl  (periplasm)
   Genes: (PA1615) or (PA2155) or (PA2949) or (PA4339)
   Note: PROTEIN_ASSOCIATION: PA1615 or PA2155 or PA2949 or PA4339
PROTEIN_CLASS: null
SOURCE: Curation
DGR: null
DGR_ERROR: null
KEGG: null
METACYC: null
BIGG: null
IMO1056: null
KEGG_PATHWAY: null
METACYC_PATHWAY: null
MODELSEED_PATHWAY: null
REFERENCES: null

484. Phospholipase A2 (phosphatidylcholine) (periplasm) (rxn99578)
   H2O + Phospatidylcholine 12-Methyltetradecanoyl → H+ + 12-Methyltetradecanoate + 1-Acyl-sn-glycero-3-phosphocholine 12-Methyltetradecanoyl  (periplasm)
   Genes: (PA1615) or (PA2155) or (PA2949) or (PA4339)
   Note: PROTEIN_ASSOCIATION: PA1615 or PA2155 or PA2949 or PA4339
PROTEIN_CLASS: null
SOURCE: Curation
DGR: null
DGR_ERROR: null
KEGG: null
METACYC: null
BIGG: null
IMO1056: null
KEGG_PATHWAY: null
METACYC_PATHWAY: null
MODELSEED_PATHWAY: null
REFERENCES: null